Pentose phosphate pathway in Clostridium phytofermentans (strain ATCC 700394 / DSM 18823 / ISDg)
Subsystem of Path2Models BMID000000141295, a genome-scale metabolic model of Clostridium phytofermentans (strain ATCC 700394 / DSM 18823 / ISDg). It holds 27 reactions and 39 genes.
The model assigns no subsystems; reactions are grouped by the KEGG pathway of their KEGG reaction, so a group may be only a fragment of its pathway. Arrows are two-way because the pipeline did not curate directions.

1. D-fructose-1,6-bisphosphate D-glyceraldehyde-3-phosphate-lyase (glycerone-phosphate-forming) (MNXR2184_i), EC 4.1.2.13
   D-fructofuranose 1,6-bisphosphate(4-) <-> D-glyceraldehyde 3-phosphate + glycerone phosphate  (intracellular)
   Genes: Cphy_3683 or MetaCyc_GHCL_1920_MONOMER or MetaCyc_GHCL_2386_MONOMER or MetaCyc_GHCL_3753_MONOMER

2. D-glyceraldehyde 3-phosphate:NADP+ oxidoreductase (MNXR6972_i), EC 1.2.1.9
   H2O + NADP(+) + D-glyceraldehyde 3-phosphate <-> 2 H(+) + 3-phospho-D-glycerate + NADPH  (intracellular)
   Genes: Cphy_2418

3. 2-dehydro-3-deoxy-D-gluconate-6-phosphate D-glyceraldehyde-3-phosphate-lyase (MNXR1488_i), EC 4.1.2.-, 4.1.2.14
   pyruvate + D-glyceraldehyde 3-phosphate <-> 2-dehydro-3-deoxy-6-phosphonato-D-gluconate(3-)  (intracellular)
   Genes: Cphy_0054 or MetaCyc_GHCL_65_MONOMER

4. ATP:2-dehydro-3-deoxy-D-gluconate 6-phosphotransferase (MNXR1485_i), EC 2.7.1.45
   H(+) + 2-dehydro-3-deoxy-6-phosphonato-D-gluconate(3-) + ADP <-> ATP + 2-dehydro-3-deoxy-D-gluconate  (intracellular)
   Genes: Cphy_0227 or Cphy_2739 or MetaCyc_GHCL_2781_MONOMER

5. 2-deoxy-D-ribose-5-phosphate acetaldehyde-lyase (D-glyceraldehyde-3-phosphate-forming) (MNXR1794_i), EC 4.1.2.4
   D-glyceraldehyde 3-phosphate + acetaldehyde <-> 2-deoxy-D-ribofuranose 5-phosphate(2-)  (intracellular)
   Genes: Cphy_0753 or MetaCyc_GHCL_796_MONOMER

6. R02750 (MNXR34453_i), EC 2.7.1.15
   H(+) + 2-deoxy-D-ribofuranose 5-phosphate(2-) + ADP <-> ATP + Deoxyribose  (intracellular)
   Genes: Cphy_1818

7. 2-deoxy-D-ribose 1-phosphate 1,5-phosphomutase (MNXR4396_i), EC 5.4.2.7
   2-deoxy-alpha-D-ribose 1-phosphate(2-) <-> 2-deoxy-D-ribofuranose 5-phosphate(2-)  (intracellular)
   Genes: Cphy_3719 or MetaCyc_GHCL_3791_MONOMER

8. Sedoheptulose-7-phosphate:D-glyceraldehyde-3-phosphate glycolaldehyde transferase (MNXR56324_i), EC 2.2.1.1
   sedoheptulose 7-phosphate(2-) + D-glyceraldehyde 3-phosphate <-> D-xylulose 5-phosphate(2-) + D-ribose 5-phosphate  (intracellular)
   Genes: Cphy_0014 or MetaCyc_GHCL_25_MONOMER

9. ATP:D-ribose-5-phosphate diphosphotransferase (MNXR55861_i), EC 2.7.6.1
   H(+) + AMP + 5-phosphoribosyl diphosphate <-> ATP + D-ribose 5-phosphate  (intracellular)
   Genes: Cphy_0104 or MetaCyc_GHCL_122_MONOMER or MetaCyc_GHCL_2435_MONOMER

10. D-Ribose 1,5-phosphomutase (MNXR55844_i), EC 5.4.2.2, 5.4.2.7
   alpha-D-ribose 1-phosphate(2-) <-> D-ribose 5-phosphate  (intracellular)
   Genes: Cphy_3719 or Cphy_2261 or MetaCyc_GHCL_3791_MONOMER

11. ATP:D-ribose 5-phosphotransferase (MNXR57089_i), EC 2.7.1.15
   H(+) + ADP + D-ribose 5-phosphate <-> ATP + beta-D-ribose  (intracellular)
   Genes: Cphy_1818

12. D-ribose-5-phosphate aldose-ketose-isomerase (MNXR55894_i), EC 5.3.1.20, 5.3.1.6
   D-ribulose 5-phosphate(2-) <-> D-ribose 5-phosphate  (intracellular)
   Genes: Cphy_1216 or Cphy_3745 or MetaCyc_GHCL_1257_MONOMER

13. D-Ribulose-5-phosphate 3-epimerase (MNXR4653_i), EC 5.1.3.1
   D-xylulose 5-phosphate(2-) <-> D-ribulose 5-phosphate(2-)  (intracellular)
   Genes: Cphy_2484 or MetaCyc_GHCL_2524_MONOMER

14. 6-phospho-D-gluconate:NADP+ 2-oxidoreductase (decarboxylating) (MNXR2793_i), EC 1.1.1.-, 1.1.1.44
   CO(2) + D-ribulose 5-phosphate(2-) + NADPH <-> 6-phosphonatooxy-D-gluconate + NADP(+)  (intracellular)

15. 6-Phospho-D-glucono-1,5-lactone lactonohydrolase (MNXR4190_i), EC 3.1.1.31
   H2O + 6-O-phosphono-D-glucono-1,5-lactone <-> H(+) + 6-phosphonatooxy-D-gluconate  (intracellular)
   Genes: Cphy_1746

16. ATP:D-Gluconate 6-phosphotransferase (MNXR2794_i), EC 2.7.1.12
   H(+) + 6-phosphonatooxy-D-gluconate + ADP <-> ATP + D-gluconate  (intracellular)
   Genes: MetaCyc_GHCL_3488_MONOMER

17. D-gluconate:NADP+ 2-oxidoreductase (MNXR6884_i), EC 1.1.1.215
   H(+) + 2-dehydro-D-gluconate + NADPH <-> D-gluconate + NADP(+)  (intracellular)
   Genes: MetaCyc_GHCL_1507_MONOMER

18. D-glucose-6-phosphate:NADP+ 1-oxidoreductase (MNXR2456_i), EC 1.1.1.49
   H(+) + 6-O-phosphono-D-glucono-1,5-lactone + NADPH <-> NADP(+) + beta-D-glucose 6-phosphate(2-)  (intracellular)

19. alpha-D-Glucose 6-phosphate ketol-isomerase (MNXR6501_i), EC 5.1.3.15, 5.3.1.9
   alpha-D-glucose 6-phosphate(2-) <-> beta-D-glucose 6-phosphate(2-)  (intracellular)
   Genes: Cphy_0419

20. D-Fructose 6-phosphate:D-glyceraldehyde-3-phosphate glycolaldehyde transferase (MNXR35646_i), EC 2.2.1.1
   D-xylulose 5-phosphate(2-) + D-erythrose 4-phosphate(2-) <-> D-glyceraldehyde 3-phosphate + beta-D-fructofuranose 6-phosphate(2-)  (intracellular)
   Genes: Cphy_0014 or MetaCyc_GHCL_25_MONOMER

21. sedoheptulose-7-phosphate:D-glyceraldehyde-3-phosphate glyceronetransferase (MNXR35645_i), EC 2.2.1.2
   D-erythrose 4-phosphate(2-) + beta-D-fructofuranose 6-phosphate(2-) <-> sedoheptulose 7-phosphate(2-) + D-glyceraldehyde 3-phosphate  (intracellular)
   Genes: Cphy_0013 or MetaCyc_GHCL_24_MONOMER

22. D-Xylulose 5-phosphate D-glyceraldehyde-3-phosphate-lyase (adding phosphate; acetyl-phosphate-forming) (MNXR5894_i), EC 4.1.2.22, 4.1.2.9
   H2O + acetyl phosphate(2-) + D-glyceraldehyde 3-phosphate <-> D-xylulose 5-phosphate(2-) + phosphate  (intracellular)

23. ATP:D-fructose-6-phosphate 1-phosphotransferase (MNXR39694_i), EC 2.7.1.11
   H(+) + D-fructofuranose 1,6-bisphosphate(4-) + ADP <-> ATP + beta-D-fructofuranose 6-phosphate(2-)  (intracellular)
   Genes: Cphy_0336 or Cphy_3345 or MetaCyc_GHCL_3405_MONOMER or MetaCyc_GHCL_357_MONOMER

24. alpha-D-Glucose 6-phosphate ketol-isomerase (MNXR35757_i), EC 5.3.1.9
   beta-D-fructofuranose 6-phosphate(2-) <-> alpha-D-glucose 6-phosphate(2-)  (intracellular)
   Genes: Cphy_0419 or MetaCyc_GHCL_462_MONOMER

25. D-Fructose-1,6-bisphosphate 1-phosphohydrolase (MNXR39683_i), EC 3.1.3.11
   H2O + D-fructofuranose 1,6-bisphosphate(4-) <-> beta-D-fructofuranose 6-phosphate(2-) + phosphate  (intracellular)
   Genes: Cphy_0336 or Cphy_3345 or MetaCyc_GHCL_824_MONOMER

26. ADP:D-fructose-6-phosphate 1-phosphotransferase (MNXR39702_i), EC 2.7.1.146
   H(+) + AMP + D-fructofuranose 1,6-bisphosphate(4-) <-> ADP + beta-D-fructofuranose 6-phosphate(2-)  (intracellular)
   Genes: Cphy_0336 or Cphy_3345

27. ATP:(R)-glycerate 2-phosphotransferase (MNXR2757_i), EC 2.7.1.165, 2.7.1.31
   H(+) + 2-phospho-D-glycerate + ADP <-> D-glycerate + ATP  (intracellular)
   Genes: MetaCyc_GHCL_2144_MONOMER

Genes: Cphy_3683, MetaCyc_GHCL_1920_MONOMER, MetaCyc_GHCL_2386_MONOMER, MetaCyc_GHCL_3753_MONOMER, Cphy_0336, Cphy_3345, MetaCyc_GHCL_3405_MONOMER, MetaCyc_GHCL_357_MONOMER, Cphy_0419, MetaCyc_GHCL_462_MONOMER, Cphy_2418, Cphy_0054, MetaCyc_GHCL_65_MONOMER, Cphy_1818, Cphy_3719, MetaCyc_GHCL_3791_MONOMER, Cphy_0753, MetaCyc_GHCL_796_MONOMER, Cphy_0104, MetaCyc_GHCL_122_MONOMER, MetaCyc_GHCL_2435_MONOMER, Cphy_2261, Cphy_0014, MetaCyc_GHCL_25_MONOMER, Cphy_1216, Cphy_3745, MetaCyc_GHCL_1257_MONOMER, Cphy_2484, MetaCyc_GHCL_2524_MONOMER, Cphy_1746, Cphy_0227, Cphy_2739, MetaCyc_GHCL_2781_MONOMER, Cphy_0013, MetaCyc_GHCL_24_MONOMER, MetaCyc_GHCL_824_MONOMER, MetaCyc_GHCL_2144_MONOMER, MetaCyc_GHCL_1507_MONOMER, MetaCyc_GHCL_3488_MONOMER